One subsystem of blankName (MetNetComp/sbml2escher), a genome-scale metabolic model of Homo sapiens: 20 reactions and 22 genes.

1. H8 Mannosyltransferase, Endoplasmic Reticulum
   dolichyl-phosphate-D-mannose + gpi heparan sulfate → dolichyl-phosphate + H+ + Mannosyl-3-(Phosphoethanolaminyl-Mannosyl)-Glucosaminyl-Acylphosphatidylinositol (M4A)  (endoplasmic reticulum)
   Genes: PIGZ
   Evidence: PMID 15208306

2. H8 Mannosyltransferase, Endoplasmic Reticulum
   dolichyl-phosphate-D-mannose + gpi heparan sulfate → dolichyl-phosphate + H+ + Mannosyl-3-(Phosphoethanolaminyl-Mannosyl)-Glucosaminyl-Acylphosphatidylinositol (M4A))  (endoplasmic reticulum)
   Genes: PIGZ
   Evidence: PMID 15208306

3. M4A Transamidase, Endoplasmic Reticulum, EC 1.4.3.14
   glycophosphatidylinositol-(GPI)-anchored-protein-precursor + Mannosyl-3-(Phosphoethanolaminyl-Mannosyl)-Glucosaminyl-Acylphosphatidylinositol (M4A)) → gpi_sig + Mannosyl-3-(Phosphoethanolaminyl-Mannosyl)-Glucosaminyl-Acylphosphatidylinositol-Protein (M4A)  (endoplasmic reticulum)
   Genes: PIGS and PIGU and PIGK and GPAA1
   Evidence: PMID 10727241, 11483512, 12802054, 15208306, 9356492, 9468317

4. M4B Phosphoethanolaminyl Transferase, Endoplasmic Reticulum
   mem2emgacpail heparan sulfate + PE-LD pool → 1,2-diacylglycerol-LD-PE pool + Mannosyl-3-(Phosphoethanolaminyl-Mannosyl)-Glucosaminyl-Acylphosphatidylinositol (M4A))  (endoplasmic reticulum)
   Genes: PIGF and PIGG
   Evidence: PMID 15208306, 15632136

5. Phosphatidylinositol-3,4-Bisphosphate 4-Phosphatase, EC 3.1.3.66
   H2O + phosphatidylinositol-4,5-bisphosphate ⇌ 1-phosphatidyl-1D-myo-inositol-5-phosphate + Pi  (nucleus)
   Evidence: PMID 11756679, 7556092, 7567999, 9295334, 9356448

6. Phosphatidylinositol-3,4,5-Trisphosphate 3-Phosphatase, EC 3.1.3.67
   1-phosphatidyl-1D-myo-inositol-5-phosphate + H2O → PI pool + Pi  (nucleus)
   Evidence: PMID 7556092, 9367831

7. Phosphatidylinositol 3-Kinase, EC 2.7.1.137
   1-phosphatidyl-1D-myo-inositol-5-phosphate + ATP → ADP + H+ + phosphatidylinositol-3,5-bisphosphate  (nucleus)
   Genes: (PIK3C2A and PIK3C2B) or PIK3C2G
   Evidence: PMID 10358929, 11493657, 9043658, 9211928

8. 1-Phosphatidylinositol 4-Kinase, EC 2.7.1.67
   1-phosphatidyl-1D-myo-inositol-5-phosphate + ATP → ADP + H+ + phosphatidylinositol-4,5-bisphosphate  (Golgi apparatus)
   Genes: PI4KB or PI4KA
   Evidence: PMID 10358929, 11493657, 7961848, 9211928

9. Phosphatidylinositol 3-Kinase, EC 2.7.1.137
   1-phosphatidyl-1D-myo-inositol-5-phosphate + ATP → ADP + H+ + phosphatidylinositol-4,5-bisphosphate  (endoplasmic reticulum)
   Genes: PI4KB or PI4KA
   Evidence: PMID 10358929, 11493657, 9043658, 9211928

10. 1-Phosphatidylinositol-4-Phosphate 5-Kinase, EC 2.7.1.68
   ATP + 1-phosphatidyl-1D-myo-inositol-3-phosphate → ADP + H+ + phosphatidylinositol-3,5-bisphosphate  (Golgi apparatus)
   Genes: PIP5K1B or PIP5K1A or PIP5K1C
   Evidence: PMID 10231032, 10358929, 11493657, 9211928

11. 1-Phosphatidylinositol-4-Phosphate 5-Kinase, EC 2.7.1.68
   ATP + phosphatidylinositol-3,5-bisphosphate → ADP + H+ + phosphatidylinositol-3,4,5-trisphosphate  (Golgi apparatus)
   Genes: PIP5K1B or PIP5K1A or PIP5K1C
   Evidence: PMID 10231032, 10358929, 11493657, 9211928

12. 1-Phosphatidylinositol-4-Phosphate 5-Kinase, EC 2.7.1.68
   1-phosphatidyl-1D-myo-inositol-3-phosphate + ATP → ADP + H+ + phosphatidylinositol-3,5-bisphosphate  (nucleus)
   Evidence: PMID 10231032, 10358929, 11493657, 9211928

13. 1-Phosphatidylinositol-4-Phosphate 5-Kinase, EC 2.7.1.68
   1-phosphatidyl-1D-myo-inositol-3-phosphate + ATP → ADP + H+ + phosphatidylinositol-3,5-bisphosphate  (endoplasmic reticulum)
   Genes: PIP4K2A or PIP4K2C or PIP4K2B
   Evidence: PMID 10231032, 10358929, 11493657, 9211928

14. 1-Phosphatidylinositol-4-Phosphate 5-Kinase, EC 2.7.1.68
   ATP + phosphatidylinositol-3,5-bisphosphate → ADP + H+ + phosphatidylinositol-3,4,5-trisphosphate  (endoplasmic reticulum)
   Genes: PIP4K2A or PIP4K2C or PIP4K2B
   Evidence: PMID 10231032, 10358929, 11493657, 9211928

15. Phosphatidylinositol-3,4,5-Trisphosphate 3-Phosphatase, EC 3.1.3.67
   H2O + phosphatidylinositol-3,4,5-trisphosphate ⇌ phosphatidylinositol-3,5-bisphosphate + Pi  (endoplasmic reticulum)
   Genes: TPTE2
   Evidence: PMID 7556092

16. Phospholipase D, EC 3.1.4.4
   H2O + PI pool → H+ + inositol + phosphatidate-LD-PI pool  (cytosol)
   Genes: PLD2
   Evidence: PMID 3135804

17. Phospholipase D, EC 3.1.4.4
   H2O + PI pool → H+ + inositol + phosphatidate-LD-PI pool  (Golgi apparatus)
   Genes: PLD1
   Evidence: PMID 3135804

18. Phospholipase D, EC 3.1.4.4
   H2O + PI pool → H+ + inositol + phosphatidate-LD-PI pool  (endoplasmic reticulum)
   Genes: PLD1
   Evidence: PMID 3135804

19. Phosphatidylinositol-3,4-Bisphosphate 4-Phosphatase, EC 3.1.3.66
   H2O + phosphatidylinositol-4,5-bisphosphate ⇌ Pi + 1-phosphatidyl-1D-myo-inositol-5-phosphate  (mitochondria)
   Genes: OXSM
   Evidence: PMID 11756679, 7556092, 7567999, 9295334, 9356448

20. 1-Phosphatidylinositol 4-Kinase, EC 2.7.1.67
   ATP + 1-phosphatidyl-1D-myo-inositol-5-phosphate → ADP + H+ + phosphatidylinositol-4,5-bisphosphate  (mitochondria)
   Genes: PI4KB or PI4KA
   Evidence: PMID 10358929, 11493657, 7961848, 9211928

Genes: PIGZ, PIGS, PIGU, PIGK, GPAA1, PIGF, PIGG, OXSM, PIP5K1B, PIP5K1A, PIP5K1C, PIP4K2A, PIP4K2C, PIP4K2B, PI4KB, PI4KA, PIK3C2A, PIK3C2B, PIK3C2G, TPTE2, PLD2, PLD1

Subsystem: Phosphatidylinositol phosphate metabolism